Pathway: Cyanoamino acid metabolism - Clostridium botulinum A Hall
KEGG pathway cbh00460
Organism: Clostridium botulinum A Hall (Prokaryotes > Bacteria > Clostridia > Clostridium)
The steps and any description are KEGG's general ones. This genome's genes are matched to them by orthology.
Class: Metabolism > Metabolism of other amino acids

Reactions:
* L-Aspartate => L-Asparagine. ATP + L-Aspartate + Ammonia <=> AMP + Diphosphate + L-Asparagine (R00483, EC 6.3.1.1). Catalysed by aspartate--ammonia ligase: asnA (CLC_1538).
* L-Asparagine => L-Aspartate. L-Asparagine + H2O <=> L-Aspartate + Ammonia (R00485, EC 3.5.1.1). Catalysed by L-asparaginase: ansA (CLC_2372).
* Glycine <=> L-Serine. 5,10-Methylenetetrahydrofolate + Glycine + H2O <=> Tetrahydrofolate + L-Serine (R00945, EC 2.1.2.1). Catalysed by glycine hydroxymethyltransferase: glyA (CLC_2467).

Compounds on the reference map, across all species:
Ammonia; Glycine; L-Aspartate; L-Serine; L-Phenylalanine; L-Tyrosine; L-Cysteine; L-Asparagine; L-Valine; Glutamate; L-Isoleucine; Formamide; Mandelonitrile; Prunasin; Hydrogen cyanide; Alanine; Linamarin; 3-Cyano-L-alanine; Acetone cyanohydrin; N-Hydroxy-L-tyrosine; (E)-2-Methylpropanal oxime; (S)-4-Hydroxymandelonitrile; (E)-4-Hydroxyphenylacetaldoxime; Dhurrin; 3-Aminopropiononitrile; gamma-Glutamyl-beta-cyanoalanine; alpha-Aminopropiononitrile; gamma-Amino-gamma-cyanobutanoate; gamma-Glutamyl-beta-aminopropiononitrile; Amygdalin; Lotaustralin; N,N-Dihydroxy-L-tyrosine; Phenylacetonitrile; (Z)-Phenylacetaldehyde oxime; (2R)-2-Hydroxy-2-methylbutanenitrile; (E)-2-Methylbutanal oxime; N-Hydroxy-L-phenylalanine; (E)-Phenylacetaldoxime; N,N-Dihydroxy-L-phenylalanine; N-Hydroxy-L-isoleucine; N,N-Dihydroxy-L-isoleucine; (Z)-2-Methylbutanal oxime; N-Hydroxy-L-valine; N,N-Dihydroxy-L-valine; (Z)-2-Methylpropanal oxime

Related pathways:
* Alanine, aspartate and glutamate metabolism; Glycine, serine and threonine metabolism; Cysteine and methionine metabolism; Valine, leucine and isoleucine biosynthesis; Tyrosine metabolism; Phenylalanine metabolism; beta-Alanine metabolism; Selenocompound metabolism; D-Amino acid metabolism; Glutathione metabolism; Nitrogen metabolism
